A KEGG organism pathway
Organism: Brevundimonas sp. SGAir0440 (Prokaryotes > Bacteria > Alphaproteobacteria > Brevundimonas) (part 5 of 7)
Derived from the reference map by orthology, which does not show that the pathway is active here.

[Further reactions]
* Phosphoenolpyruvate <=> Pyruvate. ATP + Pyruvate <=> ADP + Phosphoenolpyruvate (R00200, EC 2.7.1.40). Catalysed by pyruvate kinase: pyk (E7T10_12810).
* 5-Oxopentanoate <=> Glutarate. 5-Oxopentanoate + NAD+ + H2O <=> Glutarate + NADH + H+ (R02401, EC 1.2.1.20). Catalysed by succinate-semialdehyde dehydrogenase / glutarate-semialdehyde dehydrogenase: E7T10_00575, E7T10_02570.
* 2-Oxoadipate <=> (R)-2-Hydroxyglutarate. 2-Oxoadipate + Oxygen <=> (R)-2-Hydroxyglutarate + CO2 (R13011, EC 1.13.11.93). Catalysed by 2-oxoadipate dioxygenase/decarboxylase: E7T10_13325.
* Hydrogenobyrinate a,c diamide <=> Cob(II)yrinate a,c diamide. Hydrogenobyrinate a,c diamide + Cobalt ion + ATP + H2O <=> Cob(II)yrinate a,c diamide + Orthophosphate + ADP + H+ (R05227, EC 6.6.1.2). Catalysed by cobaltochelatase CobS: cobS (E7T10_10580); cobaltochelatase CobT: cobT (E7T10_03025).
* Hydroxypyruvate <=> D-Glycerate. D-Glycerate + NAD+ <=> Hydroxypyruvate + NADH + H+ (R01388, EC 1.1.1.26). Catalysed by glyoxylate reductase: E7T10_02935.
* 2-Phosphoglycolate <=> Glycolate. 2-Phosphoglycolate + H2O <=> Glycolate + Orthophosphate (R01334, EC 3.1.3.18). Catalysed by phosphoglycolate phosphatase: E7T10_08660.
* D-Glycerate <=> 3-Phospho-D-glycerate. ATP + D-Glycerate <=> ADP + 3-Phospho-D-glycerate (R01514, EC 2.7.1.31). Catalysed by D-glycerate 3-kinase: E7T10_01875.
* Demethylmenaquinol <=> Menaquinol. Demethylmenaquinol + S-Adenosyl-L-methionine <=> Menaquinol + S-Adenosyl-L-homocysteine (R09736, EC 2.1.1.163). Catalysed by demethylmenaquinone methyltransferase / 2-methoxy-6-polyprenyl-1,4-benzoquinol methylase: ubiE.
* Cob(II)yrinate a,c diamide <=> Adenosyl cobyrinate a,c diamide. 2 ATP + 2 Cob(II)yrinate a,c diamide + [Reduced NADPH---hemoprotein reductase] <=> 2 Triphosphate + 2 Adenosyl cobyrinate a,c diamide + [Oxidized NADPH---hemoprotein reductase] (R12184, EC 2.5.1.17). Catalysed by cob(I)alamin adenosyltransferase: E7T10_01470.
* trans-Cinnamate <=> cis-3-(3-Carboxyethenyl)-3,5-cyclohexadiene-1,2-diol. trans-Cinnamate + Oxygen + NADH + H+ <=> cis-3-(3-Carboxyethenyl)-3,5-cyclohexadiene-1,2-diol + NAD+ (R06783, EC 1.14.12.19). Catalysed by 3-phenylpropionate/trans-cinnamate dioxygenase ferredoxin reductase component: E7T10_05080.
* 2-(1,2-Epoxy-1,2-dihydrophenyl)acetyl-CoA <=> 2-Oxepin-2(3H)-ylideneacetyl-CoA (R09837, EC 5.3.3.18). Catalysed by 2-(1,2-epoxy-1,2-dihydrophenyl)acetyl-CoA isomerase: E7T10_13420.
* 3-Oxo-5,6-dehydrosuberyl-CoA <=> 5-Carboxy-2-pentenoyl-CoA. 3-Oxo-5,6-dehydrosuberyl-CoA + CoA <=> 5-Carboxy-2-pentenoyl-CoA + Acetyl-CoA (R09839, EC 2.3.1.223). Catalysed by 2-(1,2-epoxy-1,2-dihydrophenyl)acetyl-CoA isomerase: E7T10_13420.
* 5-Carboxy-2-pentenoyl-CoA <=> (3S)-3-Hydroxyadipyl-CoA. 5-Carboxy-2-pentenoyl-CoA + H2O <=> (3S)-3-Hydroxyadipyl-CoA (R06942, EC 4.2.1.17). Catalysed by 3-hydroxyacyl-CoA dehydrogenase / enoyl-CoA hydratase / 3-hydroxybutyryl-CoA epimerase: E7T10_02715.
* (3S)-3-Hydroxyadipyl-CoA <=> 3-Oxoadipyl-CoA. (3S)-3-Hydroxyadipyl-CoA + NAD+ <=> 3-Oxoadipyl-CoA + NADH + H+ (R06941, EC 1.1.1.157, 1.1.1.35). Catalysed by 3-hydroxybutyryl-CoA dehydrogenase: E7T10_03040; 3-hydroxyacyl-CoA dehydrogenase / enoyl-CoA hydratase / 3-hydroxybutyryl-CoA epimerase: E7T10_02715.
* 3,4-Dihydroxy-L-phenylalanine <=> 4,5-seco-Dopa. 3,4-Dihydroxy-L-phenylalanine + Oxygen <=> 4,5-seco-Dopa (R08836, EC 1.13.11.-). Catalysed by 4,5-DOPA dioxygenase extradiol: ygiD (E7T10_10190).
* Coproporphyrin III <=> Fe-coproporphyrin III. Fe-coproporphyrin III + 2 H+ <=> Coproporphyrin III + Fe2+ (R11329, EC 4.99.1.9). Catalysed by protoporphyrin/coproporphyrin ferrochelatase: hemH.
* L-Galactose <=> L-Galactono-1,4-lactone. L-Galactose + NAD+ <=> L-Galactono-1,4-lactone + NADH + H+ (R07675, EC 1.1.1.122). Catalysed by D-threo-aldose 1-dehydrogenase: E7T10_03575.
* Oxaloacetate <=> L-Aspartate. L-Aspartate + 2-Oxoglutarate <=> Oxaloacetate + L-Glutamate (R00355, EC 2.6.1.1). Catalysed by aspartate aminotransferase: E7T10_10385.
* Glycine <=> 5-Aminolevulinate. Succinyl-CoA + Glycine <=> 5-Aminolevulinate + CoA + CO2 (R00830, EC 2.3.1.37). Catalysed by 5-aminolevulinate synthase: hemA (E7T10_09470).
* Anthraniloyl-CoA <=> 2-Methylquinolin-4-ol. Anthraniloyl-CoA + 2 Malonyl-CoA <=> 2-Methylquinolin-4-ol + 3 CO2 + 3 CoA (R12049, EC 2.3.1.-). Catalysed by acyl carrier protein: E7T10_08725.
* Indoleglycerol phosphate <=> Indole. Indoleglycerol phosphate <=> Indole + D-Glyceraldehyde 3-phosphate (R02340, EC 4.2.1.20). Catalysed by tryptophan synthase alpha chain: E7T10_03985; tryptophan synthase beta chain: trpB.
* Acetate <=> Acetyl-CoA. ATP + Acetate + CoA <=> AMP + Diphosphate + Acetyl-CoA (R00235, EC 6.2.1.1). Catalysed by acetyl-CoA synthetase: acs (E7T10_00185).
* 10-Formyltetrahydrofolate <=> 5,10-Methenyltetrahydrofolate. 5,10-Methenyltetrahydrofolate + H2O <=> 10-Formyltetrahydrofolate + H+ (R01655, EC 3.5.4.9). Catalysed by methylenetetrahydrofolate dehydrogenase (NADP+) / methenyltetrahydrofolate cyclohydrolase: folD (E7T10_08875).
* 5,10-Methenyltetrahydrofolate <=> 5,10-Methylenetetrahydrofolate. 5,10-Methylenetetrahydrofolate + NADP+ <=> 5,10-Methenyltetrahydrofolate + NADPH (R01220, EC 1.5.1.5). Catalysed by methylenetetrahydrofolate dehydrogenase (NADP+) / methenyltetrahydrofolate cyclohydrolase: folD.
* 5,10-Methylenetetrahydrofolate <=> 5-Methyltetrahydrofolate. 5-Methyltetrahydrofolate + NAD+ <=> 5,10-Methylenetetrahydrofolate + NADH + H+ (R07168, EC 1.5.1.54). Catalysed by methylenetetrahydrofolate reductase (NADH): metF (E7T10_08135).
* Dethiobiotin <=> Biotin. Dethiobiotin + Sulfur donor + 2 S-Adenosyl-L-methionine + 2 e- + 2 H+ <=> Biotin + 2 L-Methionine + 2 5'-Deoxyadenosine (R01078, EC 2.8.1.6). Catalysed by biotin synthase: bioB (E7T10_03485).
* 5-Hydroxyisourate <=> 5-Hydroxy-2-oxo-4-ureido-2,5-dihydro-1H-imidazole-5-carboxylate. 5-Hydroxyisourate + H2O <=> 5-Hydroxy-2-oxo-4-ureido-2,5-dihydro-1H-imidazole-5-carboxylate (R06601, EC 3.5.2.17). Catalysed by 5-hydroxyisourate hydrolase: uraH (E7T10_03435).
* L-Threonine <=> 2-Oxobutanoate. L-Threonine <=> 2-Oxobutanoate + Ammonia (R00996, EC 4.3.1.19). Catalysed by threonine dehydratase: E7T10_02060, E7T10_03915, ilvA (E7T10_14050).
* S-Adenosyl-L-homocysteine <=> S-Ribosyl-L-homocysteine. S-Adenosyl-L-homocysteine + H2O <=> S-Ribosyl-L-homocysteine + Adenine (R00194, EC 3.2.2.9). Catalysed by adenosylhomocysteine nucleosidase: E7T10_12260.
* L-Cystathionine <=> L-Cysteine. L-Cystathionine + H2O <=> L-Cysteine + Ammonia + 2-Oxobutanoate (R01001, EC 4.4.1.1). Catalysed by cystathionine gamma-lyase: E7T10_07755.
* L-Tryptophan <=> 7-Chloro-L-tryptophan. L-Tryptophan + FADH2 + Cl- + Oxygen + H+ <=> 7-Chloro-L-tryptophan + FAD + 2 H2O (R09570, EC 1.14.19.9). Catalysed by tryptophan 7-halogenase: E7T10_08940, E7T10_13035, E7T10_13040, E7T10_13050.
* 7,8-Dihydroneopterin 3'-triphosphate <=> 6-Pyruvoyltetrahydropterin. 7,8-Dihydroneopterin 3'-triphosphate <=> 6-Pyruvoyltetrahydropterin + Triphosphate (R04286, EC 4.2.3.12). Catalysed by 6-pyruvoyltetrahydropterin/6-carboxytetrahydropterin synthase: E7T10_07095.
* Ammonia <=> L-Glutamine. ATP + L-Glutamate + Ammonia <=> ADP + Orthophosphate + L-Glutamine (R00253, EC 6.3.1.2). Catalysed by glutamine synthetase: glnA (E7T10_09705).
* (2R)-3-Sulfolactate <=> 3-Sulfopyruvate. (2R)-3-Sulfolactate + NAD+ <=> 3-Sulfopyruvate + NADH + H+ (R07136, EC 1.1.1.37). Catalysed by malate dehydrogenase: mdh.
* 3-Oxopropanoate <=> Acetyl-CoA. 3-Oxopropanoate + CoA + NAD+ <=> Acetyl-CoA + CO2 + NADH + H+ (R00705, EC 1.2.1.18, 1.2.1.27). Catalysed by malonate-semialdehyde dehydrogenase (acetylating) / methylmalonate-semialdehyde dehydrogenase: E7T10_11690.
* 3-Oxopropanoate <=> Acetyl-CoA. 3-Oxopropanoate + CoA + NADP+ <=> Acetyl-CoA + CO2 + NADPH + H+ (R00706, EC 1.2.1.18). Catalysed by malonate-semialdehyde dehydrogenase (acetylating) / methylmalonate-semialdehyde dehydrogenase: E7T10_11690.
* O-Phospho-L-homoserine <=> L-Threonine. O-Phospho-L-homoserine + H2O <=> L-Threonine + Orthophosphate (R01466, EC 4.2.3.1). Catalysed by threonine synthase: E7T10_14615.
* D-Galacturonate <=> D-Tagaturonate (R01983, EC 5.3.1.12). Catalysed by glucuronate isomerase: uxaC.
* Acetoacetate <=> (R)-3-Hydroxybutanoate. (R)-3-Hydroxybutanoate + NAD+ <=> Acetoacetate + NADH + H+ (R01361, EC 1.1.1.30). Catalysed by 3-hydroxybutyrate dehydrogenase: E7T10_09430.
* L-Serine <=> Pyruvate. L-Serine <=> Pyruvate + Ammonia (R00220, EC 4.3.1.19). Catalysed by threonine dehydratase: E7T10_02060, E7T10_03915, ilvA.
* UDP-2-acetamido-2-deoxy-alpha-D-ribo-hex-3-uluronate <=> UDP-2-acetamido-3-amino-2,3-dideoxy-alpha-D-glucuronate. UDP-2-acetamido-2-deoxy-alpha-D-ribo-hex-3-uluronate + L-Glutamate <=> UDP-2-acetamido-3-amino-2,3-dideoxy-alpha-D-glucuronate + 2-Oxoglutarate (R10141, EC 2.6.1.98). Catalysed by UDP-2-acetamido-2-deoxy-ribo-hexuluronate aminotransferase: E7T10_01530.
* 1D-myo-Inositol 3-phosphate <=> myo-Inositol. 1D-myo-Inositol 3-phosphate + H2O <=> myo-Inositol + Orthophosphate (R01187, EC 3.1.3.25). Catalysed by myo-inositol-1(or 4)-monophosphatase: E7T10_06590, E7T10_06950.
* N-Acetylputrescine <=> N4-Acetylaminobutanal. N-Acetylputrescine + H2O + Oxygen <=> N4-Acetylaminobutanal + Ammonia + Hydrogen peroxide (R04025, EC 1.4.3.4). Catalysed by monoamine oxidase: E7T10_00340.
* 1-Acyl-sn-glycerol 3-phosphate <=> Phosphatidate. Phosphatidate + CoA <=> 1-Acyl-sn-glycerol 3-phosphate + Acyl-CoA (R02241, EC 2.3.1.51). Catalysed by 1-acyl-sn-glycerol-3-phosphate acyltransferase: E7T10_03860, E7T10_10465.
* (S)-1-Pyrroline-5-carboxylate <=> L-Proline. L-Proline + NAD+ <=> (S)-1-Pyrroline-5-carboxylate + NADH + H+ (R01248, EC 1.5.1.2). Catalysed by pyrroline-5-carboxylate reductase: E7T10_05965.
* Chorismate <=> Prephenate (R01715, EC 5.4.99.5). Catalysed by chorismate mutase / prephenate dehydratase: E7T10_08690.
* Prephenate <=> Phenylpyruvate. Prephenate <=> Phenylpyruvate + H2O + CO2 (R01373, EC 4.2.1.51). Catalysed by prephenate dehydratase: E7T10_08685; chorismate mutase / prephenate dehydratase: E7T10_08690.
* Phenylpyruvate <=> L-Phenylalanine. L-Phenylalanine + 2-Oxoglutarate <=> Phenylpyruvate + L-Glutamate (R00694, EC 2.6.1.1, 2.6.1.9). Catalysed by aspartate aminotransferase: E7T10_10385; histidinol-phosphate aminotransferase: E7T10_03845.
* Succinate semialdehyde <=> Succinate. Succinate semialdehyde + NAD+ + H2O <=> Succinate + NADH + H+ (R00713, EC 1.2.1.16). Catalysed by succinate-semialdehyde dehydrogenase / glutarate-semialdehyde dehydrogenase: E7T10_00575, E7T10_02570.
* Succinate semialdehyde <=> Succinate. Succinate semialdehyde + NADP+ + H2O <=> Succinate + NADPH + H+ (R00714, EC 1.2.1.16, 1.2.1.79). Catalysed by succinate-semialdehyde dehydrogenase / glutarate-semialdehyde dehydrogenase: E7T10_00575, E7T10_02570.
* Pectin <=> Pectate. Pectin + n H2O <=> n Methanol + Pectate (R02362, EC 3.1.1.11). Catalysed by pectinesterase: E7T10_12985.
* Phosphatidate <=> CDP-diacylglycerol. CTP + Phosphatidate <=> Diphosphate + CDP-diacylglycerol (R01799, EC 2.7.7.41). Catalysed by phosphatidate cytidylyltransferase: E7T10_09270.
* L-Arogenate <=> L-Phenylalanine. L-Arogenate <=> L-Phenylalanine + H2O + CO2 (R00691, EC 4.2.1.51). Catalysed by prephenate dehydratase: E7T10_08685; chorismate mutase / prephenate dehydratase: E7T10_08690.
* UDP-glucose <=> UDP-6-sulfoquinovose. UDP-glucose + Sulfite <=> UDP-6-sulfoquinovose + H2O (R05775, EC 3.13.1.1). Catalysed by UDP-sulfoquinovose synthase: E7T10_04250.
* L-Ornithine <=> Putrescine. L-Ornithine <=> Putrescine + CO2 (R00670, EC 4.1.1.17). Catalysed by ornithine decarboxylase: E7T10_00420.
* D-Glucose 1-phosphate <=> D-Glucose 6-phosphate (R08639, EC 5.4.2.2). Catalysed by phosphoglucomutase: E7T10_14605; phosphomannomutase / phosphoglucomutase: E7T10_02235.
* Hexadecanoic acid <=> Palmitoyl-CoA. ATP + Hexadecanoic acid + CoA <=> AMP + Palmitoyl-CoA + Diphosphate (R01280, EC 6.2.1.3). Catalysed by long-chain-fatty-acid---CoA ligase: E7T10_06245.
* Ubiquinone + NADH + H+ => Ubiquinol + NAD+. Ubiquinone + NADH + H+ + 4 H+ <=> Ubiquinol + NAD+ + 4 H+ (R11945, EC 7.1.1.2). Catalysed by NADH-quinone oxidoreductase subunit A: E7T10_09100; NADH-quinone oxidoreductase subunit B: E7T10_09105; NADH-quinone oxidoreductase subunit C: E7T10_09110; NADH-quinone oxidoreductase subunit D: E7T10_09115; NADH-quinone oxidoreductase subunit E: nuoE (E7T10_09120); NADH-quinone oxidoreductase subunit F: nuoF (E7T10_09130); NADH-quinone oxidoreductase subunit G: E7T10_09140; NADH-quinone oxidoreductase subunit H: nuoH (E7T10_09145); NADH-quinone oxidoreductase subunit I: nuoI (E7T10_09155); NADH-quinone oxidoreductase subunit J: E7T10_09160; NADH-quinone oxidoreductase subunit K: nuoK (E7T10_09165); NADH-quinone oxidoreductase subunit L: nuoL (E7T10_09170); NADH-quinone oxidoreductase subunit M: E7T10_09175; NADH-quinone oxidoreductase subunit N: nuoN (E7T10_09180).
* D-Ribose 5-phosphate <=> 5-Phospho-alpha-D-ribose 1-diphosphate. ATP + D-Ribose 5-phosphate <=> AMP + 5-Phospho-alpha-D-ribose 1-diphosphate (R01049, EC 2.7.6.1). Catalysed by ribose-phosphate pyrophosphokinase: E7T10_12665.
* Thiosulfate <=> Sulfate. Thiosulfate + 5 H2O + 8 Ferricytochrome c <=> 2 Sulfate + 8 Ferrocytochrome c + 10 H+ (R10151). Catalysed by L-cysteine S-thiosulfotransferase: E7T10_13230; S-sulfosulfanyl-L-cysteine sulfohydrolase: E7T10_11760.
* 2-Oxoadipate <=> Glutaryl-CoA. 2-Oxoadipate + CoA + NAD+ <=> Glutaryl-CoA + CO2 + NADH + H+ (R01933, EC 1.2.1.-). Catalysed by dihydrolipoyl dehydrogenase: lpdA; 2-oxoglutarate dehydrogenase E2 component (dihydrolipoamide succinyltransferase): odhB.
* Malonyl-[acyl-carrier protein] + Hexadecanoyl-[acp] <=> 3-Oxostearoyl-[acp]. Hexadecanoyl-[acp] + Malonyl-[acyl-carrier protein] <=> 3-Oxostearoyl-[acp] + Acyl-carrier protein + CO2 (R07762, EC 2.3.1.179, 2.3.1.41). Catalysed by 3-oxoacyl-[acyl-carrier-protein] synthase I: fabB; 3-oxoacyl-[acyl-carrier-protein] synthase II: fabF.
* 3-Oxostearoyl-[acp] <=> (3R)-3-Hydroxyoctadecanoyl-[acyl-carrier protein]. 3-Oxostearoyl-[acp] + NADPH + H+ <=> (3R)-3-Hydroxyoctadecanoyl-[acyl-carrier protein] + NADP+ (R07763, EC 1.1.1.100). Catalysed by 3-oxoacyl-[acyl-carrier protein] reductase: E7T10_03450, E7T10_06295, fabG.
* (3R)-3-Hydroxyoctadecanoyl-[acyl-carrier protein] <=> (2E)-Octadecenoyl-[acp]. (3R)-3-Hydroxyoctadecanoyl-[acyl-carrier protein] <=> (2E)-Octadecenoyl-[acp] + H2O (R07764, EC 2.3.1.-, 4.2.1.-). Catalysed by 3-hydroxyacyl-[acyl-carrier-protein] dehydratase: fabZ.
* (2E)-Octadecenoyl-[acp] <=> Octadecanoyl-[acyl-carrier protein]. (2E)-Octadecenoyl-[acp] + NADH + H+ <=> Octadecanoyl-[acyl-carrier protein] + NAD+ (R07765, EC 1.3.1.9). Catalysed by enoyl-[acyl-carrier protein] reductase I: E7T10_00455.
* Retinol <=> Retinal. Retinol + NAD+ <=> Retinal + NADH + H+ (R02124, EC 1.1.1.1). Catalysed by S-(hydroxymethyl)glutathione dehydrogenase / alcohol dehydrogenase: E7T10_14245.
* Links beta-Carotene and Zeaxanthin. beta-Carotene + 4 Reduced ferredoxin + 2 H+ + 2 Oxygen <=> Zeaxanthin + 4 Oxidized ferredoxin + 2 H2O (R09747, EC 1.14.15.24). Catalysed by beta-carotene 3-hydroxylase: E7T10_10665.
* Zeaxanthin <=> Adonixanthin. Zeaxanthin + 2 Reduced acceptor + 2 Oxygen <=> Adonixanthin + 2 Acceptor + 3 H2O (R07571, EC 1.14.99.64). Catalysed by beta-carotene/zeaxanthin 4-ketolase: E7T10_10705.
* Adonixanthin <=> Astaxanthin. Adonixanthin + 2 Reduced acceptor + 2 Oxygen <=> Astaxanthin + 2 Acceptor + 3 H2O (R07573, EC 1.14.99.64). Catalysed by beta-carotene/zeaxanthin 4-ketolase: E7T10_10705.
* CoA <=> Acyl-carrier protein. CoA + Apo-[acyl-carrier protein] <=> Adenosine 3',5'-bisphosphate + Acyl-carrier protein (R01625, EC 2.7.8.7). Catalysed by holo-[acyl-carrier protein] synthase: E7T10_09850.
* Pantetheine 4'-phosphate <=> Dephospho-CoA. Dephospho-CoA + H2O <=> Pantetheine 4'-phosphate + AMP (R03036, EC 3.6.1.9). Catalysed by nucleoside triphosphate diphosphatase: mazG (E7T10_10215).
* Acetoacetyl-CoA <=> Acetoacetate. Succinyl-CoA + Acetoacetate <=> Succinate + Acetoacetyl-CoA (R00410, EC 2.8.3.5). Catalysed by 3-oxoacid CoA-transferase subunit A: E7T10_12340; 3-oxoacid CoA-transferase subunit B: E7T10_12345.
* Acetoacetyl-CoA <=> (S)-3-Hydroxybutanoyl-CoA. (S)-3-Hydroxybutanoyl-CoA + NADP+ <=> Acetoacetyl-CoA + NADPH + H+ (R01976, EC 1.1.1.157). Catalysed by 3-hydroxybutyryl-CoA dehydrogenase: E7T10_03040.
* (S)-3-Hydroxybutanoyl-CoA <=> (R)-3-Hydroxybutanoyl-CoA (R03276, EC 5.1.2.3). Catalysed by 3-hydroxyacyl-CoA dehydrogenase / enoyl-CoA hydratase / 3-hydroxybutyryl-CoA epimerase: E7T10_02715.
* (R)-3-Hydroxybutanoyl-CoA <=> Poly-beta-hydroxybutyrate. n (R)-3-Hydroxybutanoyl-CoA <=> Poly-beta-hydroxybutyrate + n CoA (R04254, EC 2.3.1.304). Catalysed by poly[(R)-3-hydroxyalkanoate] polymerase subunit PhaC: phaC (E7T10_09620).
* Poly-beta-hydroxybutyrate <=> (R)-3-((R)-3-Hydroxybutanoyloxy)butanoate. Poly-beta-hydroxybutyrate + H2O <=> Poly[(R)-3-hydroxybutanoate]x + (R)-3-((R)-3-Hydroxybutanoyloxy)butanoate (R05118, EC 3.1.1.75). Catalysed by poly(3-hydroxybutyrate) depolymerase: phaZ (E7T10_00280).
* Episterol <=> 5,7,24(28)-Ergostatrienol. Episterol + 2 Ferrocytochrome b5 + Oxygen + 2 H+ <=> 5,7,24(28)-Ergostatrienol + 2 Ferricytochrome b5 + 2 H2O (R07505). Catalysed by Delta7-sterol 5-desaturase: E7T10_10660.
* Propanoyl-CoA <=> Enzyme N6-(S-propyldihydrolipoyl)lysine. Propanoyl-CoA + Enzyme N6-(dihydrolipoyl)lysine <=> CoA + Enzyme N6-(S-propyldihydrolipoyl)lysine (R10998, EC 2.3.1.168). Catalysed by 2-oxoisovalerate dehydrogenase E2 component (dihydrolipoyl transacylase): E7T10_02125.
* 2,5-Dichloro-4-oxohex-2-enedioate <=> 2,5-Dichloro-carboxymethylenebut-2-en-4-olide. 2,5-Dichloro-carboxymethylenebut-2-en-4-olide + H2O <=> 2,5-Dichloro-4-oxohex-2-enedioate (R06835, EC 3.1.1.45). Catalysed by carboxymethylenebutenolidase: E7T10_02175.
* L-Glutamate <=> L-Glutamine. L-Glutamine + H2O <=> L-Glutamate + Ammonia (R00256, EC 3.5.1.2, 6.3.5.5). Catalysed by carbamoyl-phosphate synthase large subunit: carB; carbamoyl-phosphate synthase small subunit: E7T10_14660; phosphoribosylformylglycinamidine synthase subunit PurQ / glutaminase: purQ.
* L-Glutamate <=> D-Glutamate (R00260, EC 5.1.1.3). Catalysed by glutamate racemase: E7T10_02775.
* 2-Oxoglutarate <=> L-Glutamate. 2 L-Glutamate + NADP+ <=> L-Glutamine + 2-Oxoglutarate + NADPH + H+ (R00114, EC 1.4.1.13). Catalysed by glutamate synthase (NADPH) large chain: gltB; glutamate synthase (NADPH) small chain: E7T10_14700.
* L-Glutamate <=> (S)-1-Pyrroline-5-carboxylate. (S)-1-Pyrroline-5-carboxylate + NAD+ + 2 H2O <=> L-Glutamate + NADH + H+ (R00707, EC 1.2.1.88). Catalysed by RHH-type transcriptional regulator, proline utilization regulon repressor / proline dehydrogenase / delta 1-pyrroline-5-carboxylate dehydrogenase: putA.
* 2-Oxoglutarate <=> L-Glutamate. L-Glutamate + NAD+ + H2O <=> 2-Oxoglutarate + Ammonia + NADH + H+ (R00243, EC 1.4.1.2). Catalysed by glutamate dehydrogenase: E7T10_01820.
* (4R)-4-Hydroxy-2-oxoglutarate <=> L-erythro-4-Hydroxyglutamate. L-erythro-4-Hydroxyglutamate + 2-Oxoglutarate <=> (4R)-4-Hydroxy-2-oxoglutarate + L-Glutamate (R05052, EC 2.6.1.1). Catalysed by aspartate aminotransferase: E7T10_10385.
* L-erythro-4-Hydroxyglutamate <=> L-1-Pyrroline-3-hydroxy-5-carboxylate. L-1-Pyrroline-3-hydroxy-5-carboxylate + NAD+ + 2 H2O <=> L-erythro-4-Hydroxyglutamate + NADH + H+ (R04444, EC 1.2.1.88). Catalysed by RHH-type transcriptional regulator, proline utilization regulon repressor / proline dehydrogenase / delta 1-pyrroline-5-carboxylate dehydrogenase: putA.
* L-erythro-4-Hydroxyglutamate <=> L-1-Pyrroline-3-hydroxy-5-carboxylate. L-1-Pyrroline-3-hydroxy-5-carboxylate + NADP+ + 2 H2O <=> L-erythro-4-Hydroxyglutamate + NADPH + H+ (R04445, EC 1.2.1.88). Catalysed by RHH-type transcriptional regulator, proline utilization regulon repressor / proline dehydrogenase / delta 1-pyrroline-5-carboxylate dehydrogenase: putA.
* L-erythro-4-Hydroxyglutamate <=> L-4-Hydroxyglutamate semialdehyde. L-erythro-4-Hydroxyglutamate + NADH + H+ <=> L-4-Hydroxyglutamate semialdehyde + NAD+ + H2O (R05051, EC 1.2.1.88). Catalysed by RHH-type transcriptional regulator, proline utilization regulon repressor / proline dehydrogenase / delta 1-pyrroline-5-carboxylate dehydrogenase: putA.
* (4R)-4-Hydroxy-2-oxoglutarate <=> L-erythro-4-Hydroxyglutamate. D-Aspartate + (4R)-4-Hydroxy-2-oxoglutarate <=> Oxaloacetate + L-erythro-4-Hydroxyglutamate (R05053, EC 2.6.1.21). Catalysed by D-alanine transaminase: E7T10_10240.
* Glycine <=> L-2-Amino-3-oxobutanoic acid. Acetyl-CoA + Glycine <=> CoA + L-2-Amino-3-oxobutanoic acid (R00371, EC 2.3.1.29). Catalysed by glycine C-acetyltransferase: E7T10_12765.
* Glycine <=> L-Threonine. L-Threonine <=> Glycine + Acetaldehyde (R00751, EC 4.1.2.48). Catalysed by threonine aldolase: E7T10_11160.
* L-Threonine <=> L-2-Amino-3-oxobutanoic acid. L-Threonine + NAD+ <=> L-2-Amino-3-oxobutanoic acid + NADH + H+ (R01465, EC 1.1.1.103). Catalysed by threonine 3-dehydrogenase: E7T10_12760.
* L-Aspartate <=> D-Aspartate (R00491, EC 5.1.1.13). Catalysed by aspartate racemase: E7T10_15040.
* Pyruvate <=> (S)-Lactate. (S)-Lactate + 2 Ferricytochrome c <=> Pyruvate + 2 Ferrocytochrome c + 2 H+ (R00196, EC 1.1.2.3). Catalysed by L-lactate dehydrogenase (cytochrome): E7T10_08380.
* Acetate <=> Acetyl adenylate. ATP + Acetate <=> Diphosphate + Acetyl adenylate (R00316, EC 6.2.1.1). Catalysed by acetyl-CoA synthetase: acs.
* Acetyl adenylate <=> Acetyl-CoA. Acetyl adenylate + CoA <=> AMP + Acetyl-CoA (R00236, EC 6.2.1.1). Catalysed by acetyl-CoA synthetase: acs.
* Acetaldehyde <=> Acetate. Acetaldehyde + NADP+ + H2O <=> Acetate + NADPH + H+ (R00711, EC 1.2.1.-). Catalysed by aldehyde dehydrogenase: E7T10_04505.
* alpha-D-Ribose 1,2-cyclic phosphate 5-phosphate <=> D-Ribose 1,5-bisphosphate. alpha-D-Ribose 1,2-cyclic phosphate 5-phosphate + H2O <=> D-Ribose 1,5-bisphosphate (R10205, EC 3.1.4.55). Catalysed by phosphoribosyl 1,2-cyclic phosphate phosphodiesterase: E7T10_10305.
* Pyruvate <=> Acetyl-CoA. Pyruvate + CoA + NAD+ <=> Acetyl-CoA + CO2 + NADH + H+ (R00209, EC 1.2.1.104). Catalysed by pyruvate dehydrogenase E1 component subunit alpha: pdhA (E7T10_10140); pyruvate dehydrogenase E1 component subunit beta: E7T10_10135; dihydrolipoyl dehydrogenase: lpdA; pyruvate dehydrogenase E2 component (dihydrolipoyllysine-residue acetyltransferase): E7T10_10125.
* Pyruvate <=> L-Cysteine. L-Cysteine + H2O <=> Hydrogen sulfide + Pyruvate + Ammonia (R00782, EC 4.4.1.1, 4.4.1.13). Catalysed by cystathionine gamma-lyase: E7T10_07755; cysteine-S-conjugate beta-lyase: metC.
* L-Cystine <=> Thiocysteine. L-Cystine + H2O <=> Pyruvate + Ammonia + Thiocysteine (R02408, EC 4.4.1.1, 4.4.1.13). Catalysed by cystathionine gamma-lyase: E7T10_07755; cysteine-S-conjugate beta-lyase: metC.
* L-Cysteate <=> 3-Sulfopyruvate. L-Cysteate + 2-Oxoglutarate <=> 3-Sulfopyruvate + L-Glutamate (R02433, EC 2.6.1.1). Catalysed by aspartate aminotransferase: E7T10_10385.
* L-Cysteate <=> Pyruvate. L-Cysteate + H2O <=> Pyruvate + HSO3- + Ammonia (R07634, EC 4.4.1.25). Catalysed by L-cysteate sulfo-lyase: E7T10_15055.
* Pyruvate <=> D-Alanine. D-Alanine + 2-Oxoglutarate <=> Pyruvate + D-Glutamate (R01148, EC 2.6.1.21). Catalysed by D-alanine transaminase: E7T10_10240.
* D-Alanine <=> D-Alanyl-D-alanine. ATP + 2 D-Alanine <=> ADP + Orthophosphate + D-Alanyl-D-alanine (R01150, EC 6.3.2.4). Catalysed by D-alanine-D-alanine ligase: E7T10_05905.
* Pyruvate <=> D-Alanine. D-Amino acid + Pyruvate <=> 2-Oxo acid + D-Alanine (R01344, EC 2.6.1.21). Catalysed by D-alanine transaminase: E7T10_10240.
* Pyruvate <=> Mercaptopyruvate. Mercaptopyruvate + Thioredoxin <=> Hydrogen sulfide + Pyruvate + Thioredoxin disulfide (R03105, EC 2.8.1.2). Catalysed by thiosulfate/3-mercaptopyruvate sulfurtransferase: sseA (E7T10_09775).
* 3-Sulfinylpyruvate <=> 3-Sulfino-L-alanine. 3-Sulfino-L-alanine + 2-Oxoglutarate <=> 3-Sulfinylpyruvate + L-Glutamate (R02619, EC 2.6.1.1). Catalysed by aspartate aminotransferase: E7T10_10385.
* L-Cysteine + [Enzyme]-cysteine <=> [Enzyme]-S-sulfanylcysteine. [Enzyme]-cysteine + L-Cysteine <=> [Enzyme]-S-sulfanylcysteine + L-Alanine (R07460, EC 2.8.1.7). Catalysed by cysteine desulfurase: E7T10_10500.
* Mercaptopyruvate <=> L-Cysteine. L-Cysteine + 2-Oxoglutarate <=> Mercaptopyruvate + Glutamate (R00896, EC 2.6.1.1). Catalysed by aspartate aminotransferase: E7T10_10385.
* Phosphoenolpyruvate <=> Pyruvate. Nucleoside triphosphate + Pyruvate <=> NDP + Phosphoenolpyruvate (R02320, EC 2.7.1.40). Catalysed by pyruvate kinase: pyk.
* Oxaloacetate <=> L-Aspartate. L-Aspartate + H2O + Oxygen <=> Oxaloacetate + Ammonia + Hydrogen peroxide (R00357, EC 1.4.3.16). Catalysed by L-aspartate oxidase: E7T10_14035.
* Glyoxylate <=> Glycolate. Glycolate + NAD+ <=> Glyoxylate + NADH + H+ (R00717, EC 1.1.1.26). Catalysed by glyoxylate reductase: E7T10_02935.
* 2-Oxoglutarate <=> Succinyl-CoA. 2-Oxoglutarate + CoA + NAD+ <=> Succinyl-CoA + CO2 + NADH + H+ (R08549, EC 1.2.1.105). Catalysed by 2-oxoglutarate dehydrogenase E1 component: E7T10_00900; dihydrolipoyl dehydrogenase: lpdA; 2-oxoglutarate dehydrogenase E2 component (dihydrolipoamide succinyltransferase): odhB.
* D-Glutamate <=> D-Glutamine. D-Glutamine + H2O <=> D-Glutamate + Ammonia (R01579, EC 3.5.1.2). Catalysed by phosphoribosylformylglycinamidine synthase subunit PurQ / glutaminase: purQ.
* 2-Methylpropanoyl-CoA <=> 2-Methylprop-2-enoyl-CoA. 2-Methylpropanoyl-CoA + Acceptor <=> 2-Methylprop-2-enoyl-CoA + Reduced acceptor (R02661, EC 1.3.8.7). Catalysed by acyl-CoA dehydrogenase: E7T10_08990.
* 2-Methylprop-2-enoyl-CoA <=> (S)-3-Hydroxyisobutyryl-CoA. 2-Methylprop-2-enoyl-CoA + H2O <=> (S)-3-Hydroxyisobutyryl-CoA (R04224, EC 4.2.1.17). Catalysed by 3-hydroxyacyl-CoA dehydrogenase / enoyl-CoA hydratase / 3-hydroxybutyryl-CoA epimerase: E7T10_02715.
* (S)-3-Hydroxyisobutyrate <=> (S)-Methylmalonate semialdehyde. (S)-3-Hydroxyisobutyrate + NAD+ <=> (S)-Methylmalonate semialdehyde + NADH + H+ (R05066, EC 1.1.1.31). Catalysed by 3-hydroxyisobutyrate dehydrogenase: E7T10_09450, mmsB (E7T10_11675).
* (S)-Methylmalonate semialdehyde <=> Propanoyl-CoA. (S)-Methylmalonate semialdehyde + CoA + NAD+ <=> Propanoyl-CoA + CO2 + NADH + H+ (R00935, EC 1.2.1.27). Catalysed by malonate-semialdehyde dehydrogenase (acetylating) / methylmalonate-semialdehyde dehydrogenase: E7T10_11690.
* 2-Methylpropanoyl-CoA <=> [Dihydrolipoyllysine-residue (2-methylpropanoyl)transferase] S-(2-methylpropanoyl)dihydrolipoyllysine. 2-Methylpropanoyl-CoA + Enzyme N6-(dihydrolipoyl)lysine <=> CoA + [Dihydrolipoyllysine-residue (2-methylpropanoyl)transferase] S-(2-methylpropanoyl)dihydrolipoyllysine (R02662, EC 2.3.1.168). Catalysed by 2-oxoisovalerate dehydrogenase E2 component (dihydrolipoyl transacylase): E7T10_02125.
* D-Phenylalanine <=> Phenylpyruvate. D-Phenylalanine + H2O + Quinone <=> Phenylpyruvate + Ammonia + Hydroquinone (R01374, EC 1.4.5.1). Catalysed by D-amino-acid dehydrogenase: E7T10_07015.
* Phenylpyruvate <=> 2-Hydroxyphenylacetate. Phenylpyruvate + Oxygen <=> 2-Hydroxyphenylacetate + CO2 (R01372, EC 1.13.11.27). Catalysed by 4-hydroxyphenylpyruvate dioxygenase: hppD.
* D-Phenylalanine <=> Phenylpyruvate. D-Phenylalanine + 2-Oxoglutarate <=> Phenylpyruvate + D-Glutamate (R01582, EC 2.6.1.21). Catalysed by D-alanine transaminase: E7T10_10240.
* 2-Phenylacetamide <=> Phenylacetic acid. 2-Phenylacetamide + H2O <=> Phenylacetic acid + Ammonia (R02540, EC 3.5.1.4). Catalysed by amidase: E7T10_08975.
* 3-Fumarylpyruvate <=> Fumarate + Pyruvate. 3-Fumarylpyruvate + H2O <=> Fumarate + Pyruvate (R01085, EC 3.7.1.20). Catalysed by fumarylpyruvate hydrolase: E7T10_03585.
* L-Phenylalanine <=> 2-Phenylacetamide. L-Phenylalanine + Oxygen <=> 2-Phenylacetamide + CO2 (R00698, EC 1.11.1.21). Catalysed by catalase-peroxidase: katG (E7T10_02580).
* L-Phenylalanine <=> L-Tyrosine. Tetrahydrobiopterin + L-Phenylalanine + Oxygen <=> Dihydrobiopterin + L-Tyrosine + H2O (R01795, EC 1.14.16.1). Catalysed by phenylalanine-4-hydroxylase: E7T10_12470.
* Mandelonitrile <=> Prunasin. Prunasin + H2O <=> Mandelonitrile + D-Glucose (R02558, EC 3.2.1.21). Catalysed by beta-glucosidase: E7T10_13025, E7T10_14665.
* Prunasin <=> Amygdalin. Prunasin + D-Glucose <=> Amygdalin + H2O (R02985, EC 3.2.1.21). Catalysed by beta-glucosidase: E7T10_13025, E7T10_14665.
* Quercetin <=> Isoquercitrin. Isoquercitrin + H2O <=> Quercetin + beta-D-Glucose (R13065, EC 3.2.1.21). Catalysed by beta-glucosidase: E7T10_13025, E7T10_14665.
* 4-Coumaryl alcohol <=> p-Hydroxyphenyl lignin (R04007, EC 1.11.1.21). Catalysed by catalase-peroxidase: katG.
* Coniferyl alcohol <=> Guaiacyl lignin (R02596, EC 1.11.1.21). Catalysed by catalase-peroxidase: katG.
* Sinapyl alcohol <=> Syringyl lignin (R03919, EC 1.11.1.21). Catalysed by catalase-peroxidase: katG.
* Itaconate <=> Itaconyl-CoA. ATP + Itaconate + CoA <=> ADP + Orthophosphate + Itaconyl-CoA (R02404, EC 6.2.1.5). Catalysed by succinyl-CoA synthetase alpha subunit: sucD; succinyl-CoA synthetase beta subunit: sucC.
* Itaconate <=> Itaconyl-CoA. Succinyl-CoA + Itaconate <=> Succinate + Itaconyl-CoA (R02407, EC 2.8.3.-). Catalysed by itaconate CoA-transferase: E7T10_01105.
* GTP <=> GMP. GTP + H2O <=> GMP + Diphosphate (R00426, EC 3.6.1.9). Catalysed by nucleoside triphosphate diphosphatase: mazG.
* GTP <=> Guanosine 3'-diphosphate 5'-triphosphate. ATP + GTP <=> AMP + Guanosine 3'-diphosphate 5'-triphosphate (R00429, EC 2.7.6.5). Catalysed by GTP diphosphokinase / guanosine-3',5'-bis(diphosphate) 3'-diphosphatase: E7T10_09870.

The pathway described above: Metabolic pathways - Brevundimonas sp. SGAir0440
KEGG pathway brev01100
